AGORA2 Helicobacter pylori Hp A 16: Vitamin B12 metabolism
Organism: Helicobacter pylori Hp A 16
10 reactions and 1 gene.
Reactions are grouped by the subsystem they have in other AGORA2 strains.

1. Cobinamide adenyltransferase, EC 2.5.1.17
   ATP + Cobinamide + H+ <=> Adenosyl cobinamide + triphosphate(5-)  (cytoplasm)

2. Adenosyl cobinamide kinase, EC 2.7.1.156
   Adenosyl cobinamide + ATP => Adenosyl cobinamide phosphate + ADP + H+  (cytoplasm)

3. Adenosyl cobinamide phosphate guanyltransferase, EC 2.7.1.156
   Adenosyl cobinamide phosphate + GTP + H+ => Adenosine-GDP-cobinamide + Diphosphate  (cytoplasm)

4. Adenosylcobalamin 5-phosphate synthase, EC 3.1.3.73
   Adenosine-GDP-cobinamide + N1-(alpha-D-ribosyl)-5,6-dimethylbenzimidazole => Adenosylcobalamin + GMP + H+  (cytoplasm)

5. Oxygen Independent coproporphyrinogen-III oxidase, EC 1.3.99.22
   2 S-Adenosyl-L-methionine + Coproporphyrinogen III => 2 CO2 + 2 5-Deoxyadenosine + 2 L-methionine + Protoporphyrinogen IX  (cytoplasm)
   Genes: AYS11_RS03995

6. protoporphyrinogen oxidase (anaerobic), EC 1.3.3.4
   3 Fumarate + Protoporphyrinogen IX => Protoporphyrin + 3 Succinate  (cytoplasm)

7. alpha-ribazole 5-phosphate phosphatase, EC 3.1.3.-
   N1-(5-Phospho-alpha-D-ribosyl)-5,6-dimethylbenzimidazole + H2O => phosphate + N1-(alpha-D-ribosyl)-5,6-dimethylbenzimidazole  (cytoplasm)

8. uroporphyrinogen methyltransferase, EC 2.1.1.107
   2 S-Adenosyl-L-methionine + Uroporphyrinogen III => 2 S-Adenosyl-L-homocysteine + dihydrosirohydrochlorin + H+  (cytoplasm)

9. sirohydrochlorin dehydrogenase (NAD), EC 1.3.1.76, 2.1.1.107
   dihydrosirohydrochlorin + NAD+ => H+ + NADH + sirohydrochlorin  (cytoplasm)

10. sirohydrochlorin ferrochelatase, EC 2.1.1.107, 1.3.1.76, 4.99.1.4
   Fe2+ + sirohydrochlorin => 3 H+ + Siroheme  (cytoplasm)